Cardiolipin Biosynthesis CL(18:4(6Z,9Z,12Z,15Z)/22:5(4Z,7Z,10Z,13Z,16Z)/20:5(5Z,8Z,11Z,14Z,17Z)/16:0) (SMP0253482)

Organism: Homo sapiens
Category: Metabolite Pathway / Metabolic

Description
Cardiolipin (CL) is an important component of the inner mitochondrial membrane where it constitutes about 20% of the total lipid composition. It is essential for the optimal function of numerous enzymes that are involved in mitochondrial energy metabolism (Wikipedia). Cardiolipin biosynthesis occurs mainly in the mitochondria, but there also exists an alternative synthesis route for CDP-diacylglycerol that takes place in the endoplasmic reticulum. This second route may supplement this pathway. All membrane-localized enzymes are coloured dark green in the image. First, dihydroxyacetone phosphate (or glycerone phosphate) from glycolysis is used by the cytosolic enzyme glycerol-3-phosphate dehydrogenase [NAD(+)] to synthesize sn-glycerol 3-phosphate. Second, the mitochondrial outer membrane enzyme glycerol-3-phosphate acyltransferase esterifies an acyl-group to the sn-1 position of sn-glycerol 3-phosphate to form 1-acyl-sn-glycerol 3-phosphate (lysophosphatidic acid or LPA). Third, the enzyme 1-acyl-sn-glycerol-3-phosphate acyltransferase converts LPA into phosphatidic acid (PA or 1,2-diacyl-sn-glycerol 3-phosphate) by esterifying an acyl-group to the sn-2 position of the glycerol backbone. PA is then transferred to the inner mitochondrial membrane to continue cardiolipin synthesis. Fourth, magnesium-dependent phosphatidate cytidylyltransferase catalyzes the conversion of PA into CDP-diacylglycerol. Fifth, CDP-diacylglycerol--glycerol-3-phosphate 3-phosphatidyltransferase synthesizes phosphatidylglycerophosphate (PGP). Sixth, phosphatidylglycerophosphatase and protein-tyrosine phosphatase dephosphorylates PGP to form phosphatidylglycerol (PG). Last, cardiolipin synthase catalyzes the synthesis of cardiolipin by transferring a phosphatidyl group from a second CDP-diacylglycerol to PG. It requires a divalent metal cation cofactor.

Proteins
Glycerol-3-phosphate dehydrogenase [NAD(+)], cytoplasmic (GPD1, P21695); 1-Acyl-sn-glycerol-3-phosphate acyltransferase epsilon (AGPAT5, Q9NUQ2); Phosphatidate cytidylyltransferase 2 (CDS2, O95674); CDP-diacylglycerol--glycerol-3-phosphate 3-phosphatidyltransferase, mitochondrial (PGS1, Q32NB8); Phosphatidylglycerophosphatase and protein-tyrosine phosphatase 1 (PTPMT1, Q8WUK0); Cardiolipin synthase (CRLS1, Q9UJA2); Glycerol-3-phosphate acyltransferase

Genes in the diagram
GPAM

Metabolites
Coenzyme A; Cytidine monophosphate; Cytidine triphosphate; Dihydroxyacetone phosphate; Glycerol 3-phosphate; Hydrogen Ion; LysoPA(18:4(6Z,9Z,12Z,15Z)/0:0); NAD; NADH; Osbondoyl-CoA; PA(18:4(6Z,9Z,12Z,15Z)/22:5(4Z,7Z,10Z,13Z,16Z)); PG(16:0/16:0); Phosphate; Pyrophosphate; Stearidonoyl-CoA; Water

Reactions among these elements
1. Dihydroxyacetone phosphate + NADH => Glycerol 3-phosphate + NAD; enzyme: Glycerol-3-phosphate dehydrogenase [NAD(+)], cytoplasmic (GPD1)
2. Stearidonoyl-CoA + Glycerol 3-phosphate => Coenzyme A + LysoPA(18:4(6Z,9Z,12Z,15Z)/0:0); enzyme: Glycerol-3-phosphate acyltransferase (GPAM)
3. LysoPA(18:4(6Z,9Z,12Z,15Z)/0:0) + Osbondoyl-CoA => Coenzyme A + PA(18:4(6Z,9Z,12Z,15Z)/22:5(4Z,7Z,10Z,13Z,16Z)); enzyme: 1-Acyl-sn-glycerol-3-phosphate acyltransferase epsilon

References
PMID 16678169, PMID 21173190, PMID 22409430, PMID 18238778, PMID 16460752, PMID 24549054, PMID 7772607, PMID 14702039, PMID 17974005